L-arginine degradation IV (arginine decarboxylase/agmatine deiminase pathway) in an organism or community that the file does not name
Subsystem of GCA_013009555.1 (dienerlab/2026_strain_course), a genome-scale metabolic model of an organism or community that the file does not name. It holds 3 reactions and 3 genes.

reaction | equation | compartment | EC | gene rule | PMID
rxn00405_c0: L-arginine carboxy-lyase (agmatine-forming) | H+ + L-Arginine -> CO2 + Agmatine | cytosol | 4.1.1.19 | CP046176_1_157 | -
rxn01029_c0: Agmatine iminohydrolase | H2O + Agmatine -> NH3 + N-Carbamoylputrescine | cytosol | 3.5.3.12 | CP046176_1_2213 | -
rxn00853_c0: N-Carbamoylputrescine amidohydrolase | 2 H+ + H2O + N-Carbamoylputrescine -> CO2 + NH3 + Putrescine | cytosol | 3.5.1.53 | CP046176_1_2212 | -